A KEGG organism pathway
Organism: Helicobacter pylori oki673 (Prokaryotes > Bacteria > Campylobacterota > Helicobacter)
Derived from the reference map by orthology, which does not show that the pathway is active here.
Only part of this genome's gene assignments is listed here.

## Reactions
  UDP-N-acetyl-D-glucosamine + di-trans,poly-cis-Undecaprenyl phosphate => N-Acetyl-alpha-D-glucosaminyl-diphospho-ditrans,octacis-undecaprenol. UDP-N-acetyl-D-glucosamine + di-trans,poly-cis-Undecaprenyl phosphate <=> N-Acetyl-alpha-D-glucosaminyl-diphospho-ditrans,octacis-undecaprenol + UMP (R12859, EC 2.7.8.33). Catalysed by UDP-GlcNAc:undecaprenyl-phosphate/decaprenyl-phosphate GlcNAc-1-phosphate transferase: HPOKI673_00050.

Name of this pathway: Teichoic acid biosynthesis - Helicobacter pylori oki673
KEGG pathway hpyg00552
Class: Metabolism > Glycan biosynthesis and metabolism

Teichoic acids (TAs) are a class of cell surface glycopolymers found in the cell wall of Gram-positive bacteria. They are anionic polymers consisting of glycerol phosphate (GroP) or ribitol phosphate (RboP) repeat units linked by phosphodiester bonds. There are two types of teichoic acids: wall teichoic acid (WTA), which is attached to peptidoglycan by a disaccharide linkage unit, and lipoteichoic acid (LTA), which is attached to the plasma membrane by the Glc-DAG anchor. The repat units of both WTA and LTA may further be modified by glycosyl residues and/or D-alanine esters, generating structural variations.
